One subsystem of SRR9205715.asm1 (Gibbons-Lab/2021_microbiome_course_data), a genome-scale metabolic model of an organism or community that the file does not name: 14 reactions and 11 genes.
The model file names no subsystems; reactions are grouped by the subsystem or pathway that their identifiers have in BiGG, VMH, KEGG or MetaCyc, so a group may be only a fragment of its pathway.

1. Agmatine deaminase, EC 3.5.3.12
   Agmatine + H2O → N-Carbamoylputrescine + Ammonium  (cytosol)
   Genes: k141_45_23

2. N-carbamoylputrescine amidohydrolase
   N-Carbamoylputrescine + 2 H2O + H+ → Bicarbonate + Ammonium + Putrescine  (cytosol)
   Genes: k141_45_24

3. Allantoinase, EC 3.5.2.5
   Allantoin + H2O → Allantoate + H+  (cytosol)
   Genes: k141_127_4 or k141_155_46

4. Glycine cleavage system, cytosol, EC 1.4.4.2, 1.8.1.4, 2.1.2.10
   CO2 + 5,10-Methylenetetrahydrofolate + NADH + Ammonium → Glycine + NAD+ + 5,6,7,8-Tetrahydrofolate  (cytosol)
   Genes: k141_74_99

5. NADH:flavorubredoxin oxidoreductase, EC 1.7.1.14
   H+ + NADH + 2 Nitric oxide → H2O + Nitrous oxide + NAD+  (cytosol)
   Genes: k141_102_15

6. Nitrous oxide reductase (nadh), EC 1.7.99.6
   H+ + Nitrous oxide + NADH → H2O + Nitrogen + NAD+  (cytosol)
   Genes: k141_124_286

7. Nitrite Reductase (NADPH), EC 1.7.1.4
   5 H+ + 3 NADPH + Nitrite → 2 H2O + 3 NADP+ + Ammonium  (cytosol)
   Genes: k141_131_52

8. Nitrite Reductase (Ubiquinole-8, periplasm)
   2 H+ [periplasm] + Nitrite [periplasm] + 3 Ubiquinol-8 [cytosol] → 2 H2O [periplasm] + Ammonium [periplasm] + 3 Ubiquinone-8 [cytosol]
   Genes: k141_68_65

9. Nitrite Reductase (Menaquinole-8, periplasm)
   2 H+ [periplasm] + 3 Menaquinol 8 [cytosol] + Nitrite [periplasm] → 2 H2O [periplasm] + 3 Menaquinone 8 [cytosol] + Ammonium [periplasm]
   Genes: k141_68_65

10. Nitrite reductase (NADH)
   4 H+ + 3 NADH + Nitrite → H2O + 3 NAD+ + Ammonium hydroxide  (cytosol)
   Genes: k141_131_52

11. Nitrite reductase (NADPH), EC 1.7.1.4
   4 H+ + 3 NADPH + Nitrite → H2O + 3 NADP+ + Ammonium hydroxide  (cytosol)
   Genes: k141_131_52

12. Ureidoglycolate hydrolase, EC 3.5.1.116, 3.5.3.19
   H2O + 2 H+ + (-)-Ureidoglycolate → CO2 + Glyoxylate + 2 Ammonium  (cytosol)

13. Glutamate dehydrogenase (NAD), EC 1.4.1.2, 1.4.1.3, 1.4.1.4
   L-Glutamate + H2O + NAD+ ⇌ 2-Oxoglutarate + 2 H+ + NADH + Ammonia  (cytosol)
   Genes: k141_140_120

14. L-glutamate ferredoxin oxidoreductase, EC 1.4.7.1
   2-Oxoglutarate + 2 Reduced ferredoxin + L-Glutamine + 2 H+ → 2 Oxidized ferredoxin + 2 L-Glutamate  (cytosol)
   Genes: k141_124_110

Subsystem: Nitrogen metabolism